Exchange in an organism or community that the file does not name
Subsystem of iECABU_c1320 (pascalaldo/bigg_models_data), a genome-scale metabolic model of an organism or community that the file does not name. It holds 52 reactions and 3 genes.

reaction | equation | compartment | EC | gene rule | PMID
SLCYSS: O-acetyl-L-serine sulfhydrylase | O-Acetyl-L-serine + Thiosulfate → Acetate + S-Sulfo-L-cysteine | cytosol | 2.5.1.47 | ECABU_c27410 | -
GSHPO: glutathione peroxidase | 2 Reduced glutathione + Hydrogen peroxide → Oxidized glutathione + 2 H2O | cytosol | - | ECABU_c19650 | -
AGMPTRCtpp: agmatine/putrescine antiporter (periplasm) | Putrescine [cytosol] + Agmatine [periplasm] ⇌ Agmatine [cytosol] + Putrescine [periplasm] | several | - | ECABU_c06250 | -
EX_fe(e): fe[e] Exchange | Iron → fe_e | extracellular space | - | - | -
Boundary reactions, extracellular space, leaves the system: 4-Hydroxyphenylacetate; 4-Aminobenzoate; cis-Aconitate; Ferrioxamine-B; tricarballylate; Trithionate; 4-Hydroxy-L-threonine; Ferrioxamine-E-fe; Ferrioxamine-E; Phosphoenolpyruvate; 2-3-dihydroxybenzoylserine trimer; Tetrathionate; Salmochelin-S4; D-Tagatose; Oxaloacetate; Salmochelin-S2-Fe-III; L-Cystine; 2-3-dihydroxybenzoylserine trimer-Fe-III; 2-Deoxy-D-ribose; Ferrioxamine-B-fe; Salmochelin-S4-Fe-III; D-Glycerate-2-phosphate; Formamide; Membrane LPS mixture; Salmochelin-SX; 2-Aminoethylphosphonate; Isocitrate; O-antigen-x20-core-oligosaccharide-lipid-A; residual-atoms-of-reaction-DMBZIDSYN; Salmochelin-S2; N-Ribosylnicotinamide; Aminoimidazole-riboside; 1-deoxy-D-xylulose; 3-Phospho-D-glycerate; Undecaprenyl diphosphate galactose-rhamnose-mannose-abequose; Ferrioxamine-G-fe; Undecaprenyl diphosphate galactose-rhamnose-mannose-abequose-acetyl; L-gulonate; Ferrioxamine-G; Diacetyl; (R,R)-2,3-Butanediol; 1,3-Propanediol; Ribitol; cellobiose; Benzoate; D-Arabitol; KO-KDO-LIPID A.
Boundary reactions, extracellular space, closed by default: Chitobiose.

Genes: ECABU_c27410, ECABU_c19650, ECABU_c06250